Beta-alanine metabolism in Helicobacter pylori Aklavik117
Subsystem of AGORA2 Helicobacter pylori Aklavik117, a genome-scale metabolic model of Helicobacter pylori Aklavik117, version 2.01. It holds 3 reactions and 4 genes.
Reactions are grouped by the subsystem they have in other AGORA2 strains.

- 4-Aminobutanal + H2O + NAD+ → 4-Aminobutanoate + 2 H+ + NADH in the cytoplasm. Aminobutyraldehyde Dehydrogenase (EC 1.2.1.-, 1.2.1.19, 1.2.1.3), encoded by WP_015086157.1 or HPAKL117_RS05615.
- L-aspartate + H+ → beta-alanine + CO2 in the cytoplasm. Aspartate 1-Decarboxylase (EC 4.1.1.11, 4.1.1.15), encoded by 1055531.3.33.peg.
- Anserine + H2O ⇌ 3-Methylhistidine + beta-alanine in the cytoplasm. beta-Alanyl-N(pai)-methyl-L-histidine hydrolase, encoded by HPAKL117_RS02005.